Bacteroides sp. 20_3 (cgj-tang/MAMBO_MCMC_run): genome-scale metabolic model of Bacteroides sp.
File Parabacteroides_2.xml in the GitHub repository cgj-tang/MAMBO_MCMC_run.

The model has 1186 reactions, 1051 metabolites and 857 genes. Metabolites by compartment: cytosol 960, extracellular 91.
The model file names no subsystems; reactions are grouped by the subsystem or pathway that their identifiers have in BiGG, VMH, KEGG or MetaCyc, so a group may be only a fragment of its pathway.

Subsystems (reactions, genes):
- Glycerophospholipid metabolism: 176, 12
- Exchange and demand reactions: 88, 0
- Fatty acid synthesis: 79, 16
- Cofactor and Prosthetic Group Biosynthesis: 73, 68
- Nucleotide Salvage Pathway: 61, 30
- Alternate Carbon Metabolism: 59, 78
- Transport, extracellular: 54, 32
- Cell Envelope Biosynthesis: 54, 44
- Transport: 37, 33
- Arginine and proline metabolism: 24, 27
- Valine, leucine, and isoleucine metabolism: 22, 15
- Purine and Pyrimidine Biosynthesis: 22, 28
- Cell wall biosynthesis: 20, 8
- Glycolysis / Gluconeogenesis: 18, 42
- Folate Metabolism: 17, 18
- Tyrosine, Tryptophan, and Phenylalanine Metabolism: 17, 19
- Pentose phosphate pathway: 16, 20
- Nucleotide interconversion: 15, 9
- Peptide metabolism: 15, 5
- Histidine metabolism: 14, 15
- Citric Acid Cycle: 13, 14
- Reactions with no subsystem: 12, 16
- Oxidative Phosphorylation: 12, 12
- Threonine and Lysine Metabolism: 11, 11
- Alanine and Aspartate Metabolism: 10, 18
- Lipopolysaccharide Biosynthesis / Recycling: 10, 11
- Starch and sucrose metabolism: 9, 15
- Exchange/demand reaction: 9, 113
- Pyruvate metabolism: 8, 16
- Porphyrin and chlorophyll metabolism: 8, 10
- Vitamins and Cofactor Biosynthesis: 7, 6
- Methionine Metabolism: 7, 7
- Glutamate metabolism: 7, 14
- Aminosugar metabolism: 6, 10
- Methionine and cysteine metabolism: 6, 12
- Glycine, serine, alanine, and threonine metabolism: 6, 8
- Cysteine Metabolism: 5, 10
- NAD Metabolism: 5, 7
- Glycine and Serine Metabolism: 5, 6
- Lysine metabolism: 4, 1
- Purine catabolism: 4, 1
- Membrane Lipid Metabolism: 4, 8
- Ubiquinone and other terpenoid-quinone biosynthesis: 4, 5
- Vitamin B6 metabolism: 4, 2
- Lipopolysaccharide biosynthesis: 4, 6
- Fatty acid activation: 4, 7
- Peptidoglycan Metabolism: 4, 3
- Amino Acid Metabolism: 3, 4
- Nucleotide Metabolism: 3, 3
- Vitamin B12 metabolism: 3, 5
- Respiration: 3, 8
- Pyrimidine metabolism: 3, 4
- Glyoxylate and dicarboxylate metabolism: 3, 2
- Terpenoid backbone biosynthesis: 3, 2
- COA SYNTHESIS: 3, 4
- Fructose and mannose metabolism: 3, 7
- Glyoxylate Metabolism: 3, 1
- Pentose and glucuronate interconversions: 3, 12
- TETRAHYDROBIOPTERIN METABOLISM: 3, 1
- Butanoate metabolism: 2, 4
- Aminosugars metabolism: 2, 6
- Thiamine metabolism: 2, 2
- Phenylalanine, tyrosine and tryptophan biosynthesis: 2, 3
- Plant polysaccharide degradation: 2, 5
- Biotin metabolism: 2, 5
- Nitrogen metabolism: 2, 1
- Folate biosynthesis: 2, 2
- Riboflavin metabolism: 2, 2
- Pyrimidine catabolism: 2, 1
- Galactose metabolism: 2, 3
- Purine synthesis: 2, 3
- Purine metabolism: 2, 2
- Central Metabolism: 2, 6
- Phenylalanine metabolism: 2, 2
- Methylglyoxal Metabolism: 2, 3
- Inositol phosphate metabolism: 2, 1
- Pyrimidine synthesis: 2, 1
- Gluconeogenesis: 2, 1
- ROS Detoxification: 2, 2
- Tryptophan metabolism: 2, 2
- Aminobenzoate degradation: 1, 4
- Energy Production and Conversion: 1, 2
- UREA CYCLE: 1, 1
- Selenoamino acid metabolism: 1, 1
- Phosphonate and phosphinate metabolism: 1, 1
- Urea cycle/amino group metabolism: 1, 3
- Alternate Carbon and Nitrogen source, Amines and Polyamines Metabolism: 1, 2
- Redox Metabolism: 1, 3
- Glycerolipid metabolism: 1, 2
- Fatty Acid Degradation: 1, 7
- Teichoic acid biosynthesis: 1, 2
- Glycine, serine and threonine metabolism: 1, 1
- One carbon pool by folate: 1, 2
- Peptidoglycan biosynthesis: 1, 1
- Alternate Carbon and Nitrogen source, Dipeptide Metabolism: 1, 5
- Amino acids and related molecules: 1, 1
- Energy Metabolism: 1, 2
- Channel-type facilitator: 1, 4
- Tyrosine metabolism: 1, 1
- Anaplerotic Reactions: 1, 1
- Propanoate metabolism: 1, 2
- Nucleotides and nucleic acids: 1, 1
- Nicotinate and nicotinamide metabolism: 1, 0
- ATP-driven transport: 1, 1
- Vitamin B2 metabolism: 1, 2
- Nitrate Reduction Pathway: 1, 2
- aminophosphonate metabolism: 1, 1
- TCA cycle: 1, 2
- Cofactor biosynthesis: Vitamin B12: 1, 1
- Fatty Acid Metabolism: 1, 1
- CoA Biosynthesis: 1, 1
- Tetrahydrobiopterin: 1, 1
- Raffinose Metabolism: 1, 1
- LIPOATE METABOLISM: 1, 1
- Nucleotides: 1, 2
- Cell wall: 1, 3
- Cofactor and Prosthetic Group Metabolism: 1, 5
- Sulfur metabolism: 1, 1
- Ubiquinone Biosynthesis: 1, 2

Biomass reaction biomass0: 0.0078094 acyl carrier protein + 0.092476 Peptidoglycan polymer (n subunits) + 0.50006 L-alanine + 0.0078094 S-Adenosyl-L-methionine + 0.28827 L-argininium(1+) + 0.23468 L-asparagine + 0.23468 L-aspartate(1-) + 40.1701 ATP + 0.0078094 calcium(2+) + 0.0078094 Chloride + 0.0078094 Coenzyme A + 0.0078094 Co2+ + 0.12988 CTP + 0.0078094 Cu2+ + 0.08898 L-cysteine + 0.011747 dATP + 0.011747 dCTP + 0.011747 dGTP + DNA replication + 0.011747 dTTP + 0.0078094 Flavin adenine dinucleotide oxidized + 0.0078094 Fe2+ + 0.0078094 Fe3+ + 0.25601 L-glutamine + 0.25601 L-glutamate(1-) + 0.5958 Glycine + 0.2091 GTP + 34.7965 Water + 0.092623 L-histidine + 0.28255 L-isoleucine + 0.0078094 potassium + 0.43866 L-leucine + 0.33355 L-lysinium(1+) + 0.14934 L-methionine + 0.0078094 magnesium + 0.0078094 Mn2+ + 0.0078094 Nicotinamide adenine dinucleotide + 0.0078094 Nicotinamide adenine dinucleotide phosphate + 0.18056 L-phenylalanine + 0.21543 L-proline + Protein biosynthesis + 0.0078094 Pyridoxal 5'-phosphate + 0.0078094 Riboflavin + RNA transcription + 0.2097 L-serine + 0.0078094 sulfate + 0.24665 L-threonine + 0.055157 L-tryptophan + 0.13425 L-tyrosine + 0.092476 Undecaprenyl diphosphate + 0.14027 UTP + 0.4116 L-valine + 0.0078094 Zinc => 0.092476 Peptidoglycan polymer (n-1 subunits) + 40 ADP + 0.0078094 apoprotein + Produced biomass + 40 proton + 39.9922 hydrogenphosphate + 0.6024 Diphosphate